Pichia pastoris genome-scale metabolic model (pkocabas80/iPichia2): Glycine, serine and threonine metabolism
Organism: Komagataella pastoris
5 reactions and 4 genes.

1. ATP:(R)-glycerate 3-phosphotransferase (R01514), EC 2.7.1.31
   atp + d-glycerate -> adp + 3-phospho-d-glycerate  (cytosol)
   Genes: COBRAProtein1028 [PAS_chr4_0938]
   Note: Included by getKEGGModelFromOrganism (without HMMs) Closed in the default model.

2. D-Glycerate:NAD+ 2-oxidoreductase (R01388), EC 1.1.1.26, 1.1.1.29, 1.1.1.81
   nad+ + d-glycerate -> h+ + nadh + hydroxypyruvate  (cytosol)
   Genes: COBRAProtein950 [PAS_chr4_0593]
   Note: Included by getKEGGModelFromOrganism (without HMMs) Closed in the default model.

3. L-Serine:glyoxylate aminotransferase (R00588), EC 2.6.1.45
   l-serine + glyoxylate -> glycine + hydroxypyruvate  (cytosol)
   Genes: COBRAProtein921 [PAS_chr4_0416]
   Note: Included by getKEGGModelFromOrganism (without HMMs) Closed in the default model.

4. D-serine ammonia-lyase (R00221), EC 4.3.1.18
   d-serine -> ammonium + pyruvate  (cytosol)
   Genes: COBRAProtein1032 [PAS_chr3_0186]
   Note: Included by getKEGGModelFromOrganism (without HMMs) Closed in the default model.

5. L-Serine:pyruvate aminotransferase (R00585), EC 2.6.1.51
   pyruvate + l-serine -> l-alanine + hydroxypyruvate  (cytosol)
   Genes: COBRAProtein921 [PAS_chr4_0416]
   Note: Included by getKEGGModelFromOrganism (without HMMs) Closed in the default model.